One subsystem of Gemmata_massiliana (AuReMe/HoloInteract), a genome-scale metabolic model of Gemmata massiliana: 5 reactions and 4 genes.

reaction | equation | compartment | EC | gene rule | PMID
5-(carboxyamino)imidazole ribonucleotide mutase | 5-amino-1-(5-phospho-D-ribosyl)imidazole-4-carboxylate + 2 H+ <=> 5-amino-1-(5-phospho-β-D-ribosyl)imidazole + CO2 | cytosol | - | SOIL9_RS34175 | -
bifunctional phosphoribosylaminoimidazolecarboxamide formyltransferase/IMP cyclohydrolase | IMP + H2O <=> 5-formamido-1-(5-phospho-D-ribosyl)-imidazole-4-carboxamide | cytosol | - | SOIL9_RS07600 | -
bifunctional phosphoribosylaminoimidazolecarboxamide formyltransferase/IMP cyclohydrolase | an N10-formyltetrahydrofolate + 5-amino-1-(5-phospho-D-ribosyl)imidazole-4-carboxamide <=> a tetrahydrofolate + 5-formamido-1-(5-phospho-D-ribosyl)-imidazole-4-carboxamide | cytosol | - | SOIL9_RS07600 | -
phosphoribosylaminoimidazolesuccinocarboxamide synthase | ATP + 5-amino-1-(5-phospho-D-ribosyl)imidazole-4-carboxylate + L-aspartate => H+ + ADP + phosphate + 5'-phosphoribosyl-4-(N-succinocarboxamide)-5-aminoimidazole | cytosol | - | SOIL9_RS23150 | -
adenylosuccinate lyase | 5'-phosphoribosyl-4-(N-succinocarboxamide)-5-aminoimidazole => fumarate + 5-amino-1-(5-phospho-D-ribosyl)imidazole-4-carboxamide | cytosol | - | SOIL9_RS17640 | -

Genes: SOIL9_RS17640, SOIL9_RS07600, SOIL9_RS34175, SOIL9_RS23150

Subsystem: inosine-5'-phosphate biosynthesis II